EMBL GEMs Streptococcus massiliensis DSM 18628: Inorganic Ion Transport and Metabolism
Organism: Streptococcus massiliensis DSM 18628
6 reactions and 5 genes.
The model file names no subsystems; reactions are grouped by the subsystem or pathway that their identifiers have in BiGG, VMH, KEGG or MetaCyc, so a group may be only a fragment of its pathway.

1. Chloride transport out via proton antiport (2:1) (periplasm)
   H+ [cytosol] + 2 Chloride [periplasm] -> 2 Chloride [cytosol] + H+ [periplasm]
   Genes: WP_018372389.1

2. Iron (II) transport via ABC system (periplasm)
   ATP [cytosol] + H2O [cytosol] + Fe2+ [periplasm] -> ADP [cytosol] + Fe2+ [cytosol] + H+ [cytosol] + Phosphate [cytosol]
   Genes: WP_018371077.1 or WP_018371150.1

3. Magnesium (Mg+2) ABC transporter (ubtake, periplasm), EC 3.6.3.2
   ATP [cytosol] + H2O [cytosol] + Magnesium [periplasm] -> ADP [cytosol] + H+ [cytosol] + Magnesium [cytosol] + Phosphate [cytosol]
   Genes: WP_018371602.1 or WP_018372483.1

4. Ammonia reversible transport (periplasm)
   Ammonium [periplasm] <-> Ammonium [cytosol]
   Genes: none (spontaneous)

5. Nickle (Ni+2) ABC transporter (periplasm), EC 3.6.3.24
   ATP [cytosol] + H2O [cytosol] + Nickel [cytosol] -> ADP [cytosol] + H+ [cytosol] + Phosphate [cytosol] + Nickel [periplasm]

6. Nickel transport via ABC system (uptake, periplasm), EC 3.6.3.24
   ATP [cytosol] + H2O [cytosol] + Nickel [periplasm] -> ADP [cytosol] + H+ [cytosol] + Nickel [cytosol] + Phosphate [cytosol]
   Genes: WP_018371602.1

Genes: WP_018372389.1, WP_018371077.1, WP_018371150.1, WP_018371602.1, WP_018372483.1